Thiamine metabolism in an organism or community that the file does not name
Subsystem of SRR9274992.asm1 (Gibbons-Lab/2021_microbiome_course_data), a genome-scale metabolic model of an organism or community that the file does not name. It holds 4 reactions and 2 genes.
The model file names no subsystems; reactions are grouped by the subsystem or pathway that their identifiers have in BiGG, VMH, KEGG or MetaCyc, so a group may be only a fragment of its pathway.

1. 4 amino 5 hydroxymethyl 2 methylpyrimidine synthetase
   5-amino-1-(5-phospho-D-ribosyl)imidazole + 2 H+ => 4-Amino-5-hydroxymethyl-2-methylpyrimidine + Glycolaldehyde + Phosphate  (cytosol)
   Genes: k141_43_70
   MetaNetX MNXR95632

2. Thiamin phosphatase, EC 3.1.3.2
   H2O + Thiamin monophosphate => Phosphate + Thiamin  (cytosol)
   MetaNetX MNXR138861

3. Thiaminase, EC 3.5.99.2
   H2O + Thiamin => 4-Amino-5-hydroxymethyl-2-methylpyrimidine + 4-Methyl-5-(2-hydroxyethyl)-thiazole + H+  (cytosol)
   MetaNetX MNXR138876

4. Thiazole synthesis from xylulose
   L-Cysteine + 1-deoxy-D-xylulose + Oxidized ferredoxin + L-Tyrosine => 4-Hydroxy-benzyl alcohol + 4-Methyl-5-(2-hydroxyethyl)-thiazole + CO2 + Reduced ferredoxin + H2O + 2 H+ + Ammonium + Pyruvate  (cytosol)
   Genes: k141_49_80
   MetaNetX MNXR104863